AGORA 1.03 Escherichia albertii KF1: Propanoate metabolism
Organism: Escherichia albertii KF1
17 reactions and 29 genes.

1. S Propane 1 2 diol dehydratase
   (S)-propane-1,2-diol => H2O + Propanal  (cytosol)
   Genes: g.214925.CDS.4432 or g.214925.CDS.4290 or g.214925.CDS.4530

2. 2-Hydroxybutyrate:NAD+ Oxidoreductase, EC 1.1.1.27
   2-Hydroxybutyrate + NAD+ <=> 2-Oxobutanoate + H+ + NADH  (cytosol)
   Genes: g.214925.CDS.1990

3. 2-Oxobutanoate formate lyase, EC 2.3.1, 2.3.1.54
   2-Oxobutanoate + CoA => Formate + Propanoyl-CoA  (cytosol)
   Genes: (g.214925.CDS.3418 or g.214925.CDS.2839 or g.214925.CDS.314 or g.214925.CDS.3546 or g.214925.CDS.472) or g.214925.CDS.3546

4. 2-Methylcitrate Synthase, EC 2.3.3.5
   H2O + Oxaloacetate + Propanoyl-CoA => 2-methylcitrate(3-) + CoA + H+  (cytosol)
   Genes: g.214925.CDS.1592 or g.214925.CDS.2402

5. 2-methylcitrate dehydratase, EC 4.2.1.79
   2-methylcitrate(3-) => (Z)-but-2-ene-1,2,3-tricarboxylate + H2O  (cytosol)
   Genes: g.214925.CDS.1698

6. 2-Methylisocitrate Dehydratase, EC 4.2.1.99
   (Z)-but-2-ene-1,2,3-tricarboxylate + H2O <=> (2S,3R)-3-hydroxybutane-1,2,3-tricarboxylate  (cytosol)
   Genes: g.214925.CDS.292 or g.214925.CDS.1071

7. methylisocitrate lyase, EC 4.1.3.30
   (2S,3R)-3-hydroxybutane-1,2,3-tricarboxylate <=> pyruvate + Succinate  (cytosol)
   Genes: g.214925.CDS.1279

8. Malonyl CoA pyruvate carboxytransferase
   Malonyl-CoA + pyruvate <=> Acetyl-CoA + Oxaloacetate  (cytosol)
   Genes: g.214925.CDS.1573

9. S 2 Methyl 3 oxopropanoyl CoA pyruvate carboxyltransferase
   (S)-methylmalonyl-CoA(5-) + pyruvate <=> Oxaloacetate + Propanoyl-CoA  (cytosol)
   Genes: g.214925.CDS.1573

10. Phosphate acetyltransferase, EC 2.3.1.222, 2.3.1.8
   phosphate + Propanoyl-CoA => CoA + Propanoyl phosphate  (cytosol)
   Genes: g.214925.CDS.3006

11. Propionate kinase, EC 2.7.2.15
   ADP + Propanoyl phosphate <=> ATP + propionate  (cytosol)
   Genes: (g.214925.CDS.3206 or g.214925.CDS.3626) or g.214925.CDS.3626 or g.214925.CDS.3626

12. Acetate Coenzyme A Ligase (ADP-Forming), EC 6.2.1.13
   ATP + CoA + propionate => ADP + phosphate + Propanoyl-CoA  (cytosol)
   Genes: g.214925.CDS.2350 and g.214925.CDS.942

13. Acetyl Coenzyme A Synthase (Propionate), EC 6.2.1.17
   ATP + CoA + propionate => AMP + Propanoyl-CoA + Diphosphate  (cytosol)
   Genes: g.214925.CDS.942

14. 3-Hydroxypropionate Dehydrogenase, EC 1.1.1.59
   3-hydroxypropionate + NAD+ <=> H+ + 3-oxopropanoate + NADH  (cytosol)
   Genes: g.214925.CDS.4246

15. 3-Oxopropanoate:NADP+ oxidoreductase (decarboxylating, CoA-acetylating)
   CoA + 3-oxopropanoate + NADP+ <=> H+ + Malonyl-CoA + NADPH  (cytosol)
   Genes: g.214925.CDS.3036 or g.214925.CDS.2687

16. Acetoacetyl Coenzyme A:Acetate Coa-Transferase, EC 6.2.1.16
   acetoacetate + ATP + CoA => Acetoacetyl-CoA + AMP + Diphosphate  (cytosol)
   Genes: unknown gene and (g.214925.CDS.3275 or g.214925.CDS.3425 or g.214925.CDS.4308 or g.214925.CDS.4304)

17. Methylmalonyl-CoA mutase
   Succinyl-CoA <=> (R)-methylmalonyl-CoA(5-)  (cytosol)
   Genes: g.214925.CDS.3525